Cell wall biosynthesis in Helicobacter pylori Hp H 4
Subsystem of AGORA2 Helicobacter pylori Hp H 4, a genome-scale metabolic model of Helicobacter pylori Hp H 4, version 2.01. It holds 35 reactions and 26 genes.
Reactions are grouped by the subsystem they have in other AGORA2 strains.

1. R07384
   CMP + 2 H+ + Plasmenylethanolamine <=> 1-Alkenyl-2-acylglycerol + CDP-ethanolamine(1-)  (cytoplasm)
   Genes: DV46_RS07315 or WP_000967163.1

2. Ethanolamine ammonia-lyase, EC 4.3.1.7
   Ethanolamine => Acetaldehyde + Ammonium  (cytoplasm)
   Genes: DV46_RS05045 or WP_000893868.1

3. glucosamine-1-phosphate N-acetyltransferase, EC 2.3.1.157
   Acetyl-CoA + D-Glucosamine 1-phosphate => N-Acetyl-D-glucosamine 1-phosphate + CoA + H+  (cytoplasm)
   Genes: 992060.3.1236_5_4.peg

4. glutamine synthetase (uaaAgld), EC 6.3.1.2
   ATP + Ammonium + Undecaprenyl-diphospho-N-acetylmuramoyl-(N-acetylglucosamine)-L-alanyl-D-glutamyl-L-lysyl-D-alanyl-D-alanine => ADP + H+ + phosphate + Undecaprenyl-diphospho-N-acetylmuramoyl-(N-acetylglucosamine)-L-alanyl-D-glutaminyl-L-lysyl-D-alanyl-D-alanine  (cytoplasm)
   Genes: DV46_RS07230

5. Hexadecanoyl(palmitoyl)-glycerol-3-phosphate O-acyltransferase
   Glycerol 3-phosphate + fa6coa,Iso-C16:0 CoA Isohexadecanoyl-CoA <=> 1-hexadecanoyl-sn-glycerol 3-phosphate + CoA  (cytoplasm)
   Genes: WP_001877123.1 or (DV46_RS09930 and DV46_RS03740)

6. phosphoglucosamine mutase, EC 5.4.2.10
   D-Glucosamine 1-phosphate <=> D-Glucosamine 6-phosphate  (cytoplasm)
   Genes: 992060.3.1412_3.peg or 992060.3.170_3.peg

7. Stearoyl-glycerol-3-phosphate O-acyltransferase
   Glycerol 3-phosphate + Stearoyl-CoA (n-C18:0CoA) => 1-octadecanoyl-sn-glycerol 3-phosphate + CoA  (cytoplasm)
   Genes: WP_001877123.1 or (DV46_RS09930 and DV46_RS03740)

8. Tetradecanoyl-CoA(myristoyl)-glycerol-3-phosphate O-acyltransferase
   Glycerol 3-phosphate + Tetradecanoyl-CoA (n-C14:0CoA) <=> 1-tetradecanoyl-sn-glycerol 3-phosphate + CoA  (cytoplasm)
   Genes: WP_001877123.1 or (DV46_RS09930 and DV46_RS03740)

9. DTDP-4-Dehydrorhamnose 3, 5-Epimerase, EC 5.1.3.13
   dTDP-4-dehydro-6-deoxy-alpha-D-glucose(2-) => dTDP-4-dehydro-6-deoxy-L-mannose(2-)  (cytoplasm)

10. myristoyl-lipoteichoic acid synthesis (n=24), linked, N-acetylglucosamine substituted, EC 2.7.8.-
   Myristoyllipoteichoic acid (n=24), linked, unsubstituted + 24 UDP-N-acetyl-alpha-D-glucosamine(2-) <=> 24 H+ + Myristoyllipoteichoic acid (n=24), linked, N-acetyl-D-glucosamine + 24 UDP  (cytoplasm)
   Genes: DV46_RS02695

11. palmitoyl-lipoteichoic acid synthesis (n=24), linked, N-acetylglucosamine substituted, EC 2.7.8.-
   Palmitoyllipoteichoic acid (n=24), linked, unsubstituted + 24 UDP-N-acetyl-alpha-D-glucosamine(2-) <=> 24 H+ + Palmitoyllipoteichoic acid (n=24), linked, N-acetyl-D-glucosamine + 24 UDP  (cytoplasm)
   Genes: DV46_RS02695

12. stearoyl-lipoteichoic acid synthesis (n=24), linked, N-acetylglucosamine substituted, EC 2.7.8.-
   Stearoyllipoteichoic acid (n=24), linked, unsubstituted + 24 UDP-N-acetyl-alpha-D-glucosamine(2-) <=> 24 H+ + Stearoyllipoteichoic acid (n=24), linked, N-acetyl-D-glucosamine + 24 UDP  (cytoplasm)
   Genes: DV46_RS02695

13. anteisopentadecanoyl-lipoteichoic acid synthesis (n=24), linked, N-acetylglucosamine substituted, EC 2.7.8.-
   Anteisopentadecanoyllipoteichoic acid (n=24), linked, unsubstituted + 24 UDP-N-acetyl-alpha-D-glucosamine(2-) <=> Anteisopentadecanoyllipoteichoic acid (n=24), linked, N-acetyl-D-glucosamine + 24 H+ + 24 UDP  (cytoplasm)
   Genes: DV46_RS02695

14. anteisoheptadecanoyl-lipoteichoic acid synthesis (n=24), linked, N-acetylglucosamine substituted, EC 2.7.8.-
   Anteisoheptadecanoyllipoteichoic acid (n=24), linked, unsubstituted + 24 UDP-N-acetyl-alpha-D-glucosamine(2-) <=> Anteisoheptadecanoyllipoteichoic acid (n=24), linked, N-acetyl-D-glucosamine + 24 H+ + 24 UDP  (cytoplasm)
   Genes: DV46_RS02695

15. isotetradecanoyl-lipoteichoic acid synthesis (n=24), linked, N-acetylglucosamine substituted, EC 2.7.8.-
   Isotetradecanoyllipoteichoic acid (n=24), linked, unsubstituted + 24 UDP-N-acetyl-alpha-D-glucosamine(2-) <=> 24 H+ + Isotetradecanoyllipoteichoic acid (n=24), linked, N-acetyl-D-glucosamine + 24 UDP  (cytoplasm)
   Genes: DV46_RS02695

16. isopentadecanoyl-lipoteichoic acid synthesis (n=24), linked, N-acetylglucosamine substituted, EC 2.7.8.-
   Isopentadecanoyllipoteichoic acid (n=24), linked, unsubstituted + 24 UDP-N-acetyl-alpha-D-glucosamine(2-) <=> 24 H+ + Isopentadecanoyllipoteichoic acid (n=24), linked, N-acetyl-D-glucosamine + 24 UDP  (cytoplasm)
   Genes: DV46_RS02695

17. isohexadecanoyl-lipoteichoic acid synthesis (n=24), linked, N-acetylglucosamine substituted, EC 2.7.8.-
   Isohexadecanoyllipoteichoic acid (n=24), linked, unsubstituted + 24 UDP-N-acetyl-alpha-D-glucosamine(2-) <=> 24 H+ + Isohexadecanoyllipoteichoic acid (n=24), linked, N-acetyl-D-glucosamine + 24 UDP  (cytoplasm)
   Genes: DV46_RS02695

18. isoheptadecanoyl-lipoteichoic acid synthesis (n=24), linked, N-acetylglucosamine substituted, EC 2.7.8.-
   Isoheptadecanoyllipoteichoic acid (n=24), linked, unsubstituted + 24 UDP-N-acetyl-alpha-D-glucosamine(2-) <=> 24 H+ + Isoheptadecanoyllipoteichoic acid (n=24), linked, N-acetyl-D-glucosamine + 24 UDP  (cytoplasm)
   Genes: DV46_RS02695

19. UDP-N-acetylenolpyruvoylglucosamine reductase, EC 1.1.1.158
   H+ + NADPH + UDP-N-acetyl-3-O-(1-carboxyvinyl)-D-glucosamine => NADP+ + UDP-N-acetylmuramate  (cytoplasm)
   Genes: WP_000894411.1 or DV46_RS09470

20. UDP-N-acetylmuramoyl-L-alanine synthetase, EC 6.3.2.8
   L-alanine + ATP + UDP-N-acetylmuramate => ADP + H+ + phosphate + UDP-N-acetylmuramoyl-L-alanine  (cytoplasm)
   Genes: DV46_RS07805 or WP_000897475.1

21. UDP-N-acetylmuramoyl-L-alanyl-D-glutamate synthetase, EC 6.3.2.9
   ATP + D-Glutamate + UDP-N-acetylmuramoyl-L-alanine => ADP + H+ + phosphate + UDP-N-acetylmuramoyl-L-alanyl-D-glutamate  (cytoplasm)
   Genes: WP_000703459.1 or DV46_RS07310

22. UDP-N-acetylmuramoyl-L-alanyl-D-glutamate:L-lysine ligase
   ATP + L-lysine + UDP-N-acetylmuramoyl-L-alanyl-D-glutamate <=> ADP + H+ + phosphate + UDP-N-acetylmuramoyl-L-alanyl-alpha-D-glutamyl-L-lysine  (cytoplasm)
   Genes: WP_000816547.1 or DV46_RS05790

23. UDP-N-acetylmuramoyl-L-alanyl-D-glutamyl-meso-2,6-diaminopimelate synthetase, EC 6.3.2.13
   meso-2,6-Diaminoheptanedioate + ATP + UDP-N-acetylmuramoyl-L-alanyl-D-glutamate => ADP + H+ + phosphate + UDP-N-acetylmuramoyl-L-alanyl-D-gamma-glutamyl-meso-2,6-diaminopimelate  (cytoplasm)
   Genes: DV46_RS09850

24. UDP-N-acetylmuramoyl-L-alanyl-D-glutamyl-meso-2,6-diaminopimeloyl-D-alanyl-D-alanine synthetase, EC 6.3.2.15
   D-Alanyl-D-alanine + ATP + UDP-N-acetylmuramoyl-L-alanyl-D-gamma-glutamyl-meso-2,6-diaminopimelate => ADP + H+ + phosphate + UDP-N-acetylmuramoyl-L-alanyl-D-glutamyl-meso-2,6-diaminopimeloyl-D-alanyl-D-alanine  (cytoplasm)

25. phospho-N-acetylmuramoyl-pentapeptide-transferase (meso-2,6-diaminopimelate), EC 2.7.8.13
   Undecaprenyl phosphate + UDP-N-acetylmuramoyl-L-alanyl-D-glutamyl-meso-2,6-diaminopimeloyl-D-alanyl-D-alanine => Undecaprenyl-diphospho-N-acetylmuramoyl-L-alanyl-D-glutamyl-meso-2,6-diaminopimeloyl-D-alanyl-D-alanine + UMP  (cytoplasm)
   Genes: WP_000967163.1 or DV46_RS07315

26. UDP-N-acetylglucosamine-N-acetylmuramyl-(pentapeptide)pyrophosphoryl-undecaprenol N-acetylglucosamine transferase, EC 2.4.1.227
   UDP-N-acetyl-alpha-D-glucosamine(2-) + Undecaprenyl-diphospho-N-acetylmuramoyl-L-alanyl-D-glutamyl-meso-2,6-diaminopimeloyl-D-alanyl-D-alanine => H+ + Undecaprenyl-diphospho-N-acetylmuramoyl-(N-acetylglucosamine)-L-ala-D-glu-meso-2,6-diaminopimeloyl-D-ala-D-ala + UDP  (cytoplasm)
   Genes: WP_000666609.1 or DV46_RS07535

27. glutamine synthetase (uaagmda), EC 6.3.1.2
   ATP + Ammonium + Undecaprenyl-diphospho-N-acetylmuramoyl-(N-acetylglucosamine)-L-ala-D-glu-meso-2,6-diaminopimeloyl-D-ala-D-ala => ADP + H+ + phosphate + Undecaprenyl-diphospho-N-acetylmuramoyl-(N-acetylglucosamine)-L-alanyl-D-glutaminyl-meso-2,6-diaminopimeloyl-D-alanyl-D-alanine  (cytoplasm)
   Genes: DV46_RS07230

28. Peptidoglycan subunit synthesis
   Peptidoglycan polymer (n-1 subunits) + H+ + Undecaprenyl-diphospho-N-acetylmuramoyl-(N-acetylglucosamine)-L-ala-D-glu-meso-2,6-diaminopimeloyl-D-ala-D-ala => Peptidoglycan polymer (n subunits) + CO2 + Undecaprenyl diphosphate  (cytoplasm)
   Genes: DV46_RS06820

29. undecaprenyl-diphosphatase, EC 3.6.1.27
   H2O + Undecaprenyl diphosphate => H+ + phosphate + Undecaprenyl phosphate  (cytoplasm)

30. UDP-N-acetylglucosamine:undecaprenylphosphate N-acetylglucosamine -1-phosphate transferase, EC 2.7.8.33
   UDP-N-acetyl-alpha-D-glucosamine(2-) + Undecaprenyl phosphate => UMP + Undecaprenyl diphospho N-acetyl-glucosamine  (cytoplasm)
   Genes: DV46_RS02695

31. phospho-N-acetylmuramoyl-pentapeptide-transferase (gamma-glutamate), EC 2.7.8.13
   UDP-N-acetylmuramoyl-L-alanyl-gamma-D-glutamyl-L-lysyl-D-alanyl-D-alanine + Undecaprenyl phosphate => Undecaprenyl-diphospho-N-acetylmuramoyl-L-alanyl-gamma-D-glutamyl-L-lysyl-D-alanyl-D-alanine + UMP  (cytoplasm)
   Genes: WP_000967163.1 or DV46_RS07315

32. UDP-N-acetylglucosamine-N-acetylmuramyl-(pentapeptide)pyrophosphoryl-undecaprenol N-acetylglucosamine transferase, EC 2.4.1.227
   Undecaprenyl-diphospho-N-acetylmuramoyl-L-alanyl-gamma-D-glutamyl-L-lysyl-D-alanyl-D-alanine + UDP-N-acetyl-alpha-D-glucosamine(2-) => H+ + Undecaprenyl-diphospho-N-acetylmuramoyl-(N-acetylglucosamine)-L-alanyl-gamma-D-glutamyl-L-lysyl-D-alanyl-D-alanine + UDP  (cytoplasm)
   Genes: WP_000666609.1 or DV46_RS07535

33. glutamine synthetase (uaaGgla), EC 6.3.1.2
   ATP + Ammonium + Undecaprenyl-diphospho-N-acetylmuramoyl-(N-acetylglucosamine)-L-alanyl-gamma-D-glutamyl-L-lysyl-D-alanyl-D-alanine => ADP + H+ + phosphate + Undecaprenyl-diphospho-N-acetylmuramoyl-(N-acetylglucosamine)-L-alanyl-D-isoglutaminyl-L-lysyl-D-alanyl-D-alanine  (cytoplasm)
   Genes: DV46_RS07230

34. Undecaprenyl diphosphate synthase, EC 2.5.1.31
   Farnesyl diphosphate + 8 Isopentenyl diphosphate => 8 Diphosphate + Undecaprenyl diphosphate  (cytoplasm)
   Genes: DV46_RS08665

35. URFGTT, EC 2.1.1.-
   2-Octaprenyl-6-methoxy-1,4-benzoquinone + S-Adenosyl-L-methionine => 2-Octaprenyl-3-methyl-6-methoxy-1,4-benzoquinone + S-Adenosyl-L-homocysteine + H+  (cytoplasm)
   Genes: 992060.3.1591_13.peg